One subsystem of Lactobacillus plantarum strain Nizo2264 (Tjmoutinho/Lactobacillus), a genome-scale metabolic model of Lactiplantibacillus plantarum: 10 reactions and 10 genes.
The model file names no subsystems; reactions are grouped by the subsystem or pathway that their identifiers have in BiGG, VMH, KEGG or MetaCyc, so a group may be only a fragment of its pathway.

- H2O + Glycerophosphocholine → H+ + Glycerol-3-phosphate + Choline in the cytosol. sn-Glycero-3-phosphocholine glycerophosphohydrolase (EC 3.1.4.2, 3.1.4.46), encoded by 1590_._238_._peg_._1128 or 1590_._238_._peg_._1330 or 1590_._238_._peg_._2085.
- O2 + Glycerol-3-phosphate → H2O2 + Glycerone-phosphate in the cytosol. sn-Glycerol-3-phosphate:oxygen 2-oxidoreductase (EC 1.1.3.21), encoded by 1590_._238_._peg_._2618.
- NADP + Glycerol-3-phosphate ⇌ NADPH + H+ + Glycerone-phosphate in the cytosol. sn-Glycerol-3-phosphate:NADP+ 2-oxidoreductase (EC 1.1.1.94), encoded by 1590_._238_._peg_._2981 or 1590_._238_._peg_._2981.
- NAD + Glycerol-3-phosphate ⇌ NADH + H+ + Glycerone-phosphate in the cytosol. sn-Glycerol-3-phosphate:NAD+ 2-oxidoreductase (EC 1.1.1.8, 1.1.1.94), encoded by 1590_._238_._peg_._2981 or 1590_._238_._peg_._2981.
- Glycerone-phosphate + Acyl-CoA ⇌ CoA + Acylglycerone phosphate in the cytosol. Acyl-CoA:glycerone-phosphate O-acyltransferase (EC 2.3.1.42), encoded by 1590_._238_._peg_._2049.
- H2O + Glycerophosphoethanolamine ⇌ H+ + Glycerol-3-phosphate + Aminoethanol in the cytosol. sn-Glycero-3-phosphoethanolamine glycerophosphohydrolase (EC 3.1.4.2, 3.1.4.46), encoded by 1590_._238_._peg_._1128 or 1590_._238_._peg_._1330 or 1590_._238_._peg_._2085.
- CTP + Glycerol-3-phosphate ⇌ PPi + CDPglycerol in the cytosol. CTP:sn-glycerol-3-phosphate cytidylyltransferase (EC 2.7.7.39), encoded by 1590_._238_._peg_._2782.
- Aminoethanol ⇌ NH3 + Acetaldehyde in the cytosol. ethanolamine ammonia-lyase (acetaldehyde-forming) (EC 4.3.1.7), encoded by 1590_._238_._peg_._1964.
- ATP + Choline ⇌ ADP + H+ + Phosphocholine in the cytosol. ATP:choline phosphotransferase (EC 2.7.1.32), encoded by 1590_._238_._peg_._34.
- CTP + Phosphoethanolamine ⇌ PPi + CDPethanolamine in the cytosol. CTP:ethanolamine-phosphate cytidylyltransferase (EC 2.7.7.14), encoded by 1590_._238_._peg_._1168.

Genes: 1590_._238_._peg_._1964, 1590_._238_._peg_._2618, 1590_._238_._peg_._2981, 1590_._238_._peg_._1128, 1590_._238_._peg_._1330, 1590_._238_._peg_._2085, 1590_._238_._peg_._1168, 1590_._238_._peg_._34, 1590_._238_._peg_._2049, 1590_._238_._peg_._2782

Subsystem: Glycerophospholipid metabolism